palmitoleate biosynthesis II (plants and bacteria) in an organism or community that the file does not name
Subsystem of R_intestinalis_L182 (cumbof/muODE), a genome-scale metabolic model of an organism or community that the file does not name. It holds 6 reactions and 3 genes.

- H2O + Dodecanoyl-ACP → H+ + ACP + ddca in the cytosol. Dodecanoyl-[acyl-carrier-protein] hydrolase (EC 3.1.2.21), encoded by LR027880_1_176 or LR027880_1_2298 or LR027880_1_2300. KEGG R04014; MetaNetX MNXR108591.
- H2O + Decanoyl-ACP → H+ + ACP + Decanoate in the cytosol. fatty-acyl-ACP hydrolase (EC 3.1.2.14), no gene assigned. KEGG R08158; MetaNetX MNXR111735.
- H2O + Myristoyl-ACP → H+ + ACP + Myristic acid in the cytosol. fatty-acyl-ACP hydrolase (EC 3.1.2.14), no gene assigned. KEGG R08159; MetaNetX MNXR111736.
- H2O + Octanoyl-ACP → H+ + ACP + octanoate in the cytosol. fatty-acyl-ACP hydrolase (EC 3.1.2.14), no gene assigned. KEGG R08157; MetaNetX MNXR111734.
- H2O + Octadecanoyl-ACP → H+ + ACP + ocdca in the cytosol. fatty-acyl-ACP hydrolase (EC 3.1.2.14), no gene assigned.
- H2O + Stearoyl-[acyl-carrier protein] → H+ + ACP + ocdca in the cytosol. RXN-9548 (EC 3.1.2.14), no gene assigned.